Pathway: Metabolic pathways - Tomitella fengzijianii (part 4 of 8)
KEGG pathway toy01100
Organism: Tomitella fengzijianii (Prokaryotes > Bacteria > Actinomycetota > Tomitella)
Genes are placed on KEGG's reference pathway by orthology. The organism may not use every step.

## Meromycolic acid biosynthesis, initiation and elongation FAS II (KasA and KasB) (module M00886, partly present)
Step 9: Very-long-chain 3-oxoacyl-[acyl-carrier protein] => Very-long-chain (3R)-3-hydroxyacyl-[acyl-carrier protein]. Very-long-chain (3R)-3-hydroxyacyl-[acyl-carrier protein] + NADP+ <=> Very-long-chain 3-oxoacyl-[acyl-carrier protein] + NADPH + H+ (R13263, EC 1.1.1.-). Catalysed by meromycolic acid 3-oxoacyl-[acyl-carrier protein] reductase: FO059_08850.
Step 10: Very-long-chain (3R)-3-hydroxyacyl-[acyl-carrier protein] => Very-long-chain trans-2-enoyl-[acyl-carrier protein]. Very-long-chain (3R)-3-hydroxyacyl-[acyl-carrier protein] <=> Very-long-chain trans-2-enoyl-[acyl-carrier protein] + H2O (R13264, EC 4.2.1.-). Catalysed by meromycolic acid (3R)-3-hydroxyacyl-[acyl-carrier protein] dehydratase HadA: FO059_03315; meromycolic acid (3R)-3-hydroxyacyl-[acyl-carrier protein] dehydratase HadB: FO059_03320.
Step 11: Very-long-chain trans-2-enoyl-[acyl-carrier protein] => Very-long-chain acyl-[acyl-carrier protein]. Very-long-chain acyl-[acyl-carrier protein] + NAD+ <=> Very-long-chain trans-2-enoyl-[acyl-carrier protein] + NADH + H+ (R13265, EC 1.3.1.118). Catalysed by meromycolic acid enoyl-[acyl-carrier protein] reductase: fabI.
Step 12: From the product of step 2: Ultra-long-chain mono-unsaturated acyl-[acyl-carrier protein] + Malonyl-[acyl-carrier protein] <=> Ultra-long-chain mono-unsaturated 3-oxo-fatty acyl-[acyl-carrier protein]. Ultra-long-chain mono-unsaturated acyl-[acyl-carrier protein] + Malonyl-[acyl-carrier protein] <=> Ultra-long-chain mono-unsaturated 3-oxo-fatty acyl-[acyl-carrier protein] + CO2 + Acyl-carrier protein (R13266, EC 2.3.1.293). Catalysed by meromycolic acid 3-oxoacyl-[acyl-carrier protein] synthase I: FO059_12230.
Step 13: Ultra-long-chain mono-unsaturated 3-oxo-fatty acyl-[acyl-carrier protein] <=> Ultra-long-chain mono-unsaturated (3R)-3-hydroxyacyl-[acyl-carrier protein]. Ultra-long-chain mono-unsaturated (3R)-3-hydroxyacyl-[acyl-carrier protein] + NADP+ <=> Ultra-long-chain mono-unsaturated 3-oxo-fatty acyl-[acyl-carrier protein] + NADPH + H+ (R13267, EC 1.1.1.-). Catalysed by meromycolic acid 3-oxoacyl-[acyl-carrier protein] reductase: FO059_08850.
Step 14: Ultra-long-chain mono-unsaturated (3R)-3-hydroxyacyl-[acyl-carrier protein] <=> Ultra-long-chain mono-unsaturated trans-2-enoyl-[acyl-carrier protein]. Ultra-long-chain mono-unsaturated (3R)-3-hydroxyacyl-[acyl-carrier protein] <=> Ultra-long-chain mono-unsaturated trans-2-enoyl-[acyl-carrier protein] + H2O (R13268, EC 4.2.1.-). Catalysed by meromycolic acid (3R)-3-hydroxyacyl-[acyl-carrier protein] dehydratase HadA: FO059_03315; meromycolic acid (3R)-3-hydroxyacyl-[acyl-carrier protein] dehydratase HadB: FO059_03320.
Step 15: Ultra-long-chain mono-unsaturated trans-2-enoyl-[acyl-carrier protein] <=> Ultra-long-chain mono-unsaturated acyl-[acyl-carrier protein]. Ultra-long-chain mono-unsaturated acyl-[acyl-carrier protein] + NAD+ <=> Ultra-long-chain mono-unsaturated trans-2-enoyl-[acyl-carrier protein] + NADH + H+ (R13269, EC 1.3.1.118). Catalysed by meromycolic acid enoyl-[acyl-carrier protein] reductase: fabI.
Step 16: From the product of step 2: Ultra-long-chain di-unsaturated acyl-[acyl-carrier protein] + Malonyl-[acyl-carrier protein] <=> Ultra-long-chain di-unsaturated 3-oxo-fatty acyl-[acyl-carrier protein]. Reaction R13270. No gene is listed for this step.
Step 17: Ultra-long-chain di-unsaturated 3-oxo-fatty acyl-[acyl-carrier protein] <=> Ultra-long-chain di-unsaturated (3R)-3-hydroxyacyl-[acyl-carrier protein]. Ultra-long-chain di-unsaturated (3R)-3-hydroxyacyl-[acyl-carrier protein] + NADP+ <=> Ultra-long-chain di-unsaturated 3-oxo-fatty acyl-[acyl-carrier protein] + NADPH + H+ (R13271, EC 1.1.1.-). Catalysed by meromycolic acid 3-oxoacyl-[acyl-carrier protein] reductase: FO059_08850.
Step 18: Ultra-long-chain di-unsaturated (3R)-3-hydroxyacyl-[acyl-carrier protein] <=> Ultra-long-chain di-unsaturated trans-2-enoyl-[acyl-carrier protein]. Ultra-long-chain di-unsaturated (3R)-3-hydroxyacyl-[acyl-carrier protein] <=> Ultra-long-chain di-unsaturated trans-2-enoyl-[acyl-carrier protein] + H2O (R13272, EC 4.2.1.-). Catalysed by meromycolic acid (3R)-3-hydroxyacyl-[acyl-carrier protein] dehydratase HadB: FO059_03320.
Step 19: Ultra-long-chain di-unsaturated trans-2-enoyl-[acyl-carrier protein] <=> Ultra-long-chain di-unsaturated acyl-[acyl-carrier protein]. Ultra-long-chain di-unsaturated acyl-[acyl-carrier protein] + NAD+ <=> Ultra-long-chain di-unsaturated trans-2-enoyl-[acyl-carrier protein] + NADH + H+ (R13273, EC 1.3.1.118). Catalysed by meromycolic acid enoyl-[acyl-carrier protein] reductase: fabI.

## Heme biosynthesis, plants and bacteria, glutamate => heme (module M00121, partly present)
Step 1: L-Glutamate <=> L-Glutamyl-tRNA(Glu). tRNA(Glu) + L-Glutamate + ATP <=> L-Glutamyl-tRNA(Glu) + Diphosphate + AMP (R05578, EC 6.1.1.17). Catalysed by glutamyl-tRNA synthetase: FO059_02385, FO059_10905.
Step 2: L-Glutamyl-tRNA(Glu) <=> (S)-4-Amino-5-oxopentanoate. Reaction R04109 (FO059_14225), as in step 1 of module M00926.
Step 3: (S)-4-Amino-5-oxopentanoate <=> 5-Aminolevulinate. Reaction R02272 (hemL, FO059_04015), as in step 2 of module M00926.
Step 4: 5-Aminolevulinate <=> Porphobilinogen. Reaction R00036 (hemB), as in step 3 of module M00926.
Step 5: Porphobilinogen <=> Hydroxymethylbilane. Reaction R00084 (hemC), as in step 4 of module M00926.
Step 6: Hydroxymethylbilane <=> Uroporphyrinogen III. Reaction R03165 (FO059_14215), as in step 5 of module M00926.
Step 7: Uroporphyrinogen III <=> Coproporphyrinogen III. Reaction R03197 (hemE), as in step 6 of module M00926.
Step 8: Coproporphyrinogen III <=> Protoporphyrinogen IX. Reaction R03220 or R06895. No gene is listed for this step.
Step 9: Protoporphyrinogen IX <=> Protoporphyrin. Protoporphyrinogen IX + 3 Oxygen <=> Protoporphyrin + 3 Hydrogen peroxide (R03222, EC 1.3.3.4). Catalysed by protoporphyrinogen/coproporphyrinogen III oxidase: hemG.
Step 10: Protoporphyrin <=> Heme. Protoporphyrin + Fe2+ <=> Heme + 2 H+ (R00310, EC 4.98.1.1). Catalysed by protoporphyrin/coproporphyrin ferrochelatase: FO059_08840.

## Catechol meta-cleavage, catechol => acetyl-CoA / 4-methylcatechol => propanoyl-CoA (module M00569, partly present)
Step 1: Catechol <=> 2-Hydroxymuconate semialdehyde. Reaction R00816. No gene is listed for this step.
Step 2: 2-Hydroxymuconate semialdehyde <=> 2-Hydroxymuconate. 2-Hydroxymuconate semialdehyde + NAD+ + H2O <=> 2-Hydroxymuconate + NADH + H+ (R02762, EC 1.2.1.85). Catalysed by aminomuconate-semialdehyde/2-hydroxymuconate-6-semialdehyde dehydrogenase: FO059_00300.
Step 3: 2-Hydroxymuconate <=> gamma-Oxalocrotonate (R03966, EC 5.3.2.6). Catalysed by 4-oxalocrotonate tautomerase: FO059_11490.
Step 4: gamma-Oxalocrotonate <=> 2-Hydroxy-2,4-pentadienoate. gamma-Oxalocrotonate <=> 2-Hydroxy-2,4-pentadienoate + CO2 (R02602, EC 4.1.1.77). Catalysed by 2-oxo-3-hexenedioate decarboxylase: FO059_00305.
Step 5: 2-Hydroxy-2,4-pentadienoate <=> 4-Hydroxy-2-oxopentanoate. 2-Hydroxy-2,4-pentadienoate + H2O <=> 4-Hydroxy-2-oxopentanoate (R02601, EC 4.2.1.80). Catalysed by 2-keto-4-pentenoate hydratase: FO059_00395.
Step 6: 4-Hydroxy-2-oxopentanoate <=> Pyruvate + Acetaldehyde. Acetaldehyde + Pyruvate <=> 4-Hydroxy-2-oxopentanoate (R00750, EC 4.1.3.39). Catalysed by 4-hydroxy 2-oxovalerate aldolase: dmpG (FO059_00405).
Step 7: Acetaldehyde <=> Acetyl-CoA. Acetaldehyde + CoA + NAD+ <=> Acetyl-CoA + NADH + H+ (R00228, EC 1.2.1.10). Catalysed by acetaldehyde dehydrogenase: FO059_00400.
Step 8: New starting compound: 4-Methylcatechol <=> 2-Hydroxy-5-methyl-cis,cis-muconic semialdehyde. Reaction R05295. No gene is listed for this step.
Step 9: 2-Hydroxy-5-methyl-cis,cis-muconic semialdehyde <=> 2-Hydroxy-5-methyl-cis,cis-muconate. 2-Hydroxy-5-methyl-cis,cis-muconic semialdehyde + NAD+ + H2O <=> 2-Hydroxy-5-methyl-cis,cis-muconate + NADH + H+ (R05353, EC 1.2.1.85). Catalysed by aminomuconate-semialdehyde/2-hydroxymuconate-6-semialdehyde dehydrogenase: FO059_00300.
Step 10: 2-Hydroxy-5-methyl-cis,cis-muconate <=> 2-Oxo-5-methyl-cis-muconate (R05389, EC 5.3.2.6). Catalysed by 4-oxalocrotonate tautomerase: FO059_11490.
Step 11: 2-Oxo-5-methyl-cis-muconate <=> 2-Hydroxy-cis-hex-2,4-dienoate. 2-Oxo-5-methyl-cis-muconate <=> 2-Hydroxy-cis-hex-2,4-dienoate + CO2 (R05374, EC 4.1.1.77). Catalysed by 2-oxo-3-hexenedioate decarboxylase: FO059_00305.
Step 12: 2-Hydroxy-cis-hex-2,4-dienoate <=> 4-Hydroxy-2-oxohexanoic acid. Reaction R05864. No gene is listed for this step.
Step 13: 4-Hydroxy-2-oxohexanoic acid <=> Pyruvate + Propanal. Reaction R05298. No gene is listed for this step.
Step 14: Propanal <=> Propanoyl-CoA. Reaction R09097. No gene is listed for this step.

## Riboflavin biosynthesis, plants and bacteria, GTP => riboflavin/FMN/FAD (module M00125, partly present)
Step 1: GTP <=> 2,5-Diamino-6-(5-phospho-D-ribosylamino)pyrimidin-4(3H)-one. GTP + 4 H2O <=> Formate + 2,5-Diamino-6-(5-phospho-D-ribosylamino)pyrimidin-4(3H)-one + 2 Orthophosphate (R00425, EC 3.5.4.25). Catalysed by 3,4-dihydroxy 2-butanone 4-phosphate synthase / GTP cyclohydrolase II: ribB (FO059_00415), FO059_09075.
Step 2: 2,5-Diamino-6-(5-phospho-D-ribosylamino)pyrimidin-4(3H)-one <=> 5-Amino-6-(5'-phosphoribosylamino)uracil. 2,5-Diamino-6-(5-phospho-D-ribosylamino)pyrimidin-4(3H)-one + H2O <=> 5-Amino-6-(5'-phosphoribosylamino)uracil + Ammonia (R03459, EC 3.5.4.26). Catalysed by diaminohydroxyphosphoribosylaminopyrimidine deaminase / 5-amino-6-(5-phosphoribosylamino)uracil reductase: ribD (FO059_09085).
Step 3: 5-Amino-6-(5'-phosphoribosylamino)uracil <=> 5-Amino-6-(5'-phospho-D-ribitylamino)uracil. 5-Amino-6-(5'-phospho-D-ribitylamino)uracil + NADP+ <=> 5-Amino-6-(5'-phosphoribosylamino)uracil + NADPH + H+ (R03458, EC 1.1.1.193). Catalysed by diaminohydroxyphosphoribosylaminopyrimidine deaminase / 5-amino-6-(5-phosphoribosylamino)uracil reductase: ribD.
Step 4: 5-Amino-6-(5'-phospho-D-ribitylamino)uracil <=> 5-Amino-6-(1-D-ribitylamino)uracil. Reaction R07280. No gene is listed for this step.
Step 5: New starting compound: D-Ribulose 5-phosphate <=> L-3,4-Dihydroxybutan-2-one 4-phosphate. D-Ribulose 5-phosphate <=> L-3,4-Dihydroxybutan-2-one 4-phosphate + Formate (R07281, EC 4.1.99.12). Catalysed by 3,4-dihydroxy 2-butanone 4-phosphate synthase / GTP cyclohydrolase II: ribB, FO059_09075.
Step 6: 5-Amino-6-(1-D-ribitylamino)uracil + L-3,4-Dihydroxybutan-2-one 4-phosphate <=> 6,7-Dimethyl-8-(D-ribityl)lumazine. 5-Amino-6-(1-D-ribitylamino)uracil + L-3,4-Dihydroxybutan-2-one 4-phosphate <=> 6,7-Dimethyl-8-(D-ribityl)lumazine + 2 H2O + Orthophosphate (R04457, EC 2.5.1.78). Catalysed by 6,7-dimethyl-8-ribityllumazine synthase: FO059_09070.
Step 7: 6,7-Dimethyl-8-(D-ribityl)lumazine <=> Riboflavin. 2 6,7-Dimethyl-8-(D-ribityl)lumazine <=> Riboflavin + 5-Amino-6-(1-D-ribitylamino)uracil (R00066, EC 2.5.1.9). Catalysed by riboflavin synthase: FO059_09080.
Step 8: Riboflavin <=> FMN. ATP + Riboflavin <=> ADP + FMN (R00549, EC 2.7.1.26). Catalysed by riboflavin kinase / FMN adenylyltransferase: FO059_10420.
Step 9: FMN <=> FAD. ATP + FMN <=> Diphosphate + FAD (R00161, EC 2.7.7.2). Catalysed by riboflavin kinase / FMN adenylyltransferase: FO059_10420.

## Leucine degradation, leucine => acetoacetate + acetyl-CoA (module M00036, partly present)
Step 1: L-Leucine <=> 4-Methyl-2-oxopentanoate. L-Leucine + 2-Oxoglutarate <=> 4-Methyl-2-oxopentanoate + L-Glutamate (R01090, EC 2.6.1.42). Catalysed by branched-chain amino acid aminotransferase: FO059_12040.
Step 2: 4-Methyl-2-oxopentanoate + Enzyme N6-(lipoyl)lysine => [Dihydrolipoyllysine-residue (2-methylpropanoyl)transferase] S-(3-methylbutanoyl)dihydrolipoyllysine. 4-Methyl-2-oxopentanoate + Thiamin diphosphate <=> 3-Methyl-1-hydroxybutyl-ThPP + CO2 (R07601, EC 1.2.4.4). Catalysed by 2-oxoisovalerate dehydrogenase E1 component subunit alpha: FO059_07965; 2-oxoisovalerate dehydrogenase E1 component subunit beta: FO059_07960. Then: 3-Methyl-1-hydroxybutyl-ThPP + Enzyme N6-(lipoyl)lysine <=> [Dihydrolipoyllysine-residue (2-methylpropanoyl)transferase] S-(3-methylbutanoyl)dihydrolipoyllysine + Thiamin diphosphate (R07602, EC 1.2.4.4). Catalysed by 2-oxoisovalerate dehydrogenase E1 component subunit alpha: FO059_07965; 2-oxoisovalerate dehydrogenase E1 component subunit beta: FO059_07960.
Step 3: [Dihydrolipoyllysine-residue (2-methylpropanoyl)transferase] S-(3-methylbutanoyl)dihydrolipoyllysine <=> 3-Methylbutanoyl-CoA + Enzyme N6-(dihydrolipoyl)lysine. 3-Methylbutanoyl-CoA + Enzyme N6-(dihydrolipoyl)lysine <=> CoA + [Dihydrolipoyllysine-residue (2-methylpropanoyl)transferase] S-(3-methylbutanoyl)dihydrolipoyllysine (R04097, EC 2.3.1.168). Catalysed by 2-oxoisovalerate dehydrogenase E2 component (dihydrolipoyl transacylase): FO059_07955.
Step 4: Enzyme N6-(dihydrolipoyl)lysine <=> Enzyme N6-(lipoyl)lysine. Reaction R07618 (lpdA), as in step 6 of module M00009.
Step 5: From the product of step 3: 3-Methylbutanoyl-CoA <=> 3-Methylcrotonyl-CoA. 3-Methylbutanoyl-CoA + FAD <=> 3-Methylcrotonyl-CoA + FADH2 (R04095, EC 1.3.8.7). Catalysed by acyl-CoA dehydrogenase: FO059_00220, FO059_01390, FO059_03530, FO059_13605, FO059_17095.
Step 6: 3-Methylcrotonyl-CoA <=> 3-Methylglutaconyl-CoA. ATP + 3-Methylcrotonyl-CoA + HCO3- <=> ADP + Orthophosphate + 3-Methylglutaconyl-CoA (R04138, EC 6.4.1.4). Catalysed by 3-methylcrotonyl-CoA carboxylase alpha subunit: FO059_05455; 3-methylcrotonyl-CoA carboxylase beta subunit: FO059_05450.
Step 7: 3-Methylglutaconyl-CoA <=> (S)-3-Hydroxy-3-methylglutaryl-CoA. Reaction R02085. No gene is listed for this step.
Step 8: (S)-3-Hydroxy-3-methylglutaryl-CoA <=> Acetoacetate. (S)-3-Hydroxy-3-methylglutaryl-CoA <=> Acetyl-CoA + Acetoacetate (R01360, EC 4.1.3.4). Catalysed by hydroxymethylglutaryl-CoA lyase: FO059_15090.

## Menaquinone biosynthesis, chorismate (+ polyprenyl-PP) => menaquinol (module M00116, partly present)
Step 1: Chorismate <=> Isochorismate (R01717, EC 5.4.4.2). Catalysed by isochorismate synthase: FO059_15110, FO059_15675.
Step 2: Isochorismate <=> 2-Succinyl-5-enolpyruvyl-6-hydroxy-3-cyclohexene-1-carboxylate. Isochorismate + 2-Oxoglutarate <=> 2-Succinyl-5-enolpyruvyl-6-hydroxy-3-cyclohexene-1-carboxylate + CO2 (R08165, EC 2.2.1.9). Catalysed by 2-succinyl-5-enolpyruvyl-6-hydroxy-3-cyclohexene-1-carboxylate synthase: FO059_03250.
Step 3: 2-Succinyl-5-enolpyruvyl-6-hydroxy-3-cyclohexene-1-carboxylate <=> (1R,6R)-6-Hydroxy-2-succinylcyclohexa-2,4-diene-1-carboxylate. Reaction R08166. No gene is listed for this step.
Step 4: (1R,6R)-6-Hydroxy-2-succinylcyclohexa-2,4-diene-1-carboxylate <=> 2-Succinylbenzoate. 2-Succinylbenzoate + H2O <=> (1R,6R)-6-Hydroxy-2-succinylcyclohexa-2,4-diene-1-carboxylate (R04031, EC 4.2.1.113). Catalysed by o-succinylbenzoate synthase: FO059_03235.
Step 5: 2-Succinylbenzoate <=> 2-Succinylbenzoyl-CoA. ATP + 2-Succinylbenzoate + CoA <=> AMP + Diphosphate + 2-Succinylbenzoyl-CoA (R04030, EC 6.2.1.26). Catalysed by o-succinylbenzoate---CoA ligase: FO059_03195.
Step 6: 2-Succinylbenzoyl-CoA <=> 1,4-Dihydroxy-2-naphthoyl-CoA. 2-Succinylbenzoyl-CoA <=> 1,4-Dihydroxy-2-naphthoyl-CoA + H2O (R07263, EC 4.1.3.36). Catalysed by naphthoate synthase: FO059_03225.
Step 7: 1,4-Dihydroxy-2-naphthoyl-CoA <=> 1,4-Dihydroxy-2-naphthoate. 1,4-Dihydroxy-2-naphthoyl-CoA + H2O <=> 1,4-Dihydroxy-2-naphthoate + CoA (R07262, EC 3.1.2.28). Catalysed by 1,4-dihydroxy-2-naphthoyl-CoA hydrolase: FO059_08330.
Step 8: 1,4-Dihydroxy-2-naphthoate + all-trans-Polyprenyl diphosphate <=> Demethylmenaquinol. all-trans-Polyprenyl diphosphate + 1,4-Dihydroxy-2-naphthoate <=> Demethylmenaquinol + Diphosphate + CO2 (R10757, EC 2.5.1.74). Catalysed by 1,4-dihydroxy-2-naphthoate polyprenyltransferase: FO059_03155.
Step 9: Demethylmenaquinol <=> Menaquinol. Demethylmenaquinol + S-Adenosyl-L-methionine <=> Menaquinol + S-Adenosyl-L-homocysteine (R09736, EC 2.1.1.163). Catalysed by demethylmenaquinone methyltransferase / 2-methoxy-6-polyprenyl-1,4-benzoquinol methylase: FO059_03260.

## Cobalamin biosynthesis, cobyrinate a,c-diamide => cobalamin (module M00122, partly present)
Step 1: Cob(II)yrinate a,c diamide <=> Adenosyl cobyrinate a,c diamide. 2 ATP + 2 Cob(II)yrinate a,c diamide + [Reduced NADPH---hemoprotein reductase] <=> 2 Triphosphate + 2 Adenosyl cobyrinate a,c diamide + [Oxidized NADPH---hemoprotein reductase] (R12184, EC 2.5.1.17). Catalysed by cob(I)alamin adenosyltransferase: FO059_03280, FO059_08120.
Step 2: Adenosyl cobyrinate a,c diamide <=> Adenosyl cobyrinate hexaamide. Adenosyl cobyrinate a,c diamide + 4 L-Glutamine + 4 ATP + 4 H2O <=> Adenosyl cobyrinate hexaamide + 4 L-Glutamate + 4 Orthophosphate + 4 ADP (R05225, EC 6.3.5.10). Catalysed by adenosylcobyric acid synthase: FO059_15300.
Step 3: Adenosyl cobyrinate hexaamide <=> Adenosyl cobinamide. Reaction R07302. No gene is listed for this step.
Step 4: Adenosyl cobinamide <=> Adenosyl cobinamide phosphate. Adenosyl cobinamide + ATP <=> Adenosyl cobinamide phosphate + ADP (R05221, EC 2.7.1.156). Catalysed by adenosylcobinamide kinase / adenosylcobinamide-phosphate guanylyltransferase: FO059_15045. Alternatively: Adenosyl cobinamide + GTP <=> Adenosyl cobinamide phosphate + GDP (R06558, EC 2.7.1.156). Catalysed by adenosylcobinamide kinase / adenosylcobinamide-phosphate guanylyltransferase: FO059_15045.
Step 5: Adenosyl cobinamide phosphate <=> Adenosine-GDP-cobinamide. Adenosyl cobinamide phosphate + GTP <=> Adenosine-GDP-cobinamide + Diphosphate (R05222, EC 2.7.7.62). Catalysed by adenosylcobinamide kinase / adenosylcobinamide-phosphate guanylyltransferase: FO059_15045.
Step 6: New starting compound: Dimethylbenzimidazole <=> N1-(5-Phospho-alpha-D-ribosyl)-5,6-dimethylbenzimidazole. Nicotinate D-ribonucleotide + Dimethylbenzimidazole <=> Nicotinate + N1-(5-Phospho-alpha-D-ribosyl)-5,6-dimethylbenzimidazole + H+ (R04148, EC 2.4.2.21). Catalysed by nicotinate-nucleotide--dimethylbenzimidazole phosphoribosyltransferase: cobT (FO059_12030).
Step 7: N1-(5-Phospho-alpha-D-ribosyl)-5,6-dimethylbenzimidazole <=> alpha-Ribazole. N1-(5-Phospho-alpha-D-ribosyl)-5,6-dimethylbenzimidazole + H2O <=> alpha-Ribazole + Orthophosphate (R04594, EC 3.1.3.73). Catalysed by ribonuclease H / adenosylcobalamin/alpha-ribazole phosphatase: FO059_12160.
Step 8: Adenosine-GDP-cobinamide + alpha-Ribazole <=> Cobamide coenzyme. Cobamide coenzyme + GMP <=> Adenosine-GDP-cobinamide + alpha-Ribazole (R05223, EC 2.7.8.26). Catalysed by adenosylcobinamide-GDP ribazoletransferase: FO059_12035.

## C5 isoprenoid biosynthesis, non-mevalonate pathway (module M00096, partly present)
Step 1: D-Glyceraldehyde 3-phosphate + Pyruvate <=> 1-Deoxy-D-xylulose 5-phosphate. Pyruvate + D-Glyceraldehyde 3-phosphate <=> 1-Deoxy-D-xylulose 5-phosphate + CO2 (R05636, EC 2.2.1.7). Catalysed by 1-deoxy-D-xylulose-5-phosphate synthase: dxs (FO059_09980).
Step 2: 1-Deoxy-D-xylulose 5-phosphate <=> 2-C-Methyl-D-erythritol 4-phosphate. 2-C-Methyl-D-erythritol 4-phosphate + NADP+ <=> 1-Deoxy-D-xylulose 5-phosphate + NADPH + H+ (R05688, EC 1.1.1.267). Catalysed by 1-deoxy-D-xylulose-5-phosphate reductoisomerase: FO059_10560.
Step 3: 2-C-Methyl-D-erythritol 4-phosphate <=> 4-(Cytidine 5'-diphospho)-2-C-methyl-D-erythritol. 2-C-Methyl-D-erythritol 4-phosphate + CTP <=> 4-(Cytidine 5'-diphospho)-2-C-methyl-D-erythritol + Diphosphate (R05633, EC 2.7.7.60). Catalysed by 2-C-methyl-D-erythritol 4-phosphate cytidylyltransferase / 2-C-methyl-D-erythritol 2,4-cyclodiphosphate synthase: FO059_03065.
Step 4: 4-(Cytidine 5'-diphospho)-2-C-methyl-D-erythritol <=> 2-Phospho-4-(cytidine 5'-diphospho)-2-C-methyl-D-erythritol. 4-(Cytidine 5'-diphospho)-2-C-methyl-D-erythritol + ATP <=> 2-Phospho-4-(cytidine 5'-diphospho)-2-C-methyl-D-erythritol + ADP (R05634, EC 2.7.1.148). Catalysed by 4-diphosphocytidyl-2-C-methyl-D-erythritol kinase: FO059_06575.
Step 5: 2-Phospho-4-(cytidine 5'-diphospho)-2-C-methyl-D-erythritol <=> 2-C-Methyl-D-erythritol 2,4-cyclodiphosphate. 2-Phospho-4-(cytidine 5'-diphospho)-2-C-methyl-D-erythritol <=> 2-C-Methyl-D-erythritol 2,4-cyclodiphosphate + CMP (R05637, EC 4.6.1.12). Catalysed by 2-C-methyl-D-erythritol 4-phosphate cytidylyltransferase / 2-C-methyl-D-erythritol 2,4-cyclodiphosphate synthase: FO059_03065.
Step 6: 2-C-Methyl-D-erythritol 2,4-cyclodiphosphate <=> 1-Hydroxy-2-methyl-2-butenyl 4-diphosphate. 2-C-Methyl-D-erythritol 2,4-cyclodiphosphate + 2 Reduced ferredoxin <=> 1-Hydroxy-2-methyl-2-butenyl 4-diphosphate + H2O + 2 Oxidized ferredoxin (R08689, EC 1.17.7.1). Catalysed by (E)-4-hydroxy-3-methylbut-2-enyl-diphosphate synthase: ispG (FO059_10550). Alternatively: 1-Hydroxy-2-methyl-2-butenyl 4-diphosphate + H2O + Oxidized flavodoxin <=> 2-C-Methyl-D-erythritol 2,4-cyclodiphosphate + Reduced flavodoxin (R10859, EC 1.17.7.3). Catalysed by (E)-4-hydroxy-3-methylbut-2-enyl-diphosphate synthase: ispG.
Step 7: 1-Hydroxy-2-methyl-2-butenyl 4-diphosphate <=> Isopentenyl diphosphate. 1-Hydroxy-2-methyl-2-butenyl 4-diphosphate + 2 Reduced ferredoxin + 2 H+ <=> Isopentenyl diphosphate + 2 Oxidized ferredoxin + H2O (R05884, EC 1.17.7.4). Catalysed by 4-hydroxy-3-methylbut-2-en-1-yl diphosphate reductase: FO059_07185.
Step 8: Isopentenyl diphosphate <=> Dimethylallyl diphosphate. Reaction R01123. No gene is listed for this step.

## Phenylacetate degradation, phenylaxetate => acetyl-CoA/succinyl-CoA (module M00878, partly present)
Step 1: Phenylacetic acid <=> Phenylacetyl-CoA. Reaction R02539. No gene is listed for this step.
Step 2: Phenylacetyl-CoA <=> 2-(1,2-Epoxy-1,2-dihydrophenyl)acetyl-CoA. Reaction R09838. No gene is listed for this step.
Step 3: 2-(1,2-Epoxy-1,2-dihydrophenyl)acetyl-CoA <=> 2-Oxepin-2(3H)-ylideneacetyl-CoA (R09837, EC 5.3.3.18). Catalysed by 2-(1,2-epoxy-1,2-dihydrophenyl)acetyl-CoA isomerase: FO059_15745.
Step 4: 2-Oxepin-2(3H)-ylideneacetyl-CoA <=> 3-Oxo-5,6-dehydrosuberyl-CoA semialdehyde. 2-Oxepin-2(3H)-ylideneacetyl-CoA + H2O <=> 3-Oxo-5,6-dehydrosuberyl-CoA semialdehyde (R09836, EC 3.3.2.12). Catalysed by oxepin-CoA hydrolase / 3-oxo-5,6-dehydrosuberyl-CoA semialdehyde dehydrogenase: paaZ (FO059_00830).
Step 5: 3-Oxo-5,6-dehydrosuberyl-CoA semialdehyde <=> 3-Oxo-5,6-dehydrosuberyl-CoA. 3-Oxo-5,6-dehydrosuberyl-CoA semialdehyde + NADP+ + H2O <=> 3-Oxo-5,6-dehydrosuberyl-CoA + NADPH + H+ (R09820, EC 1.2.1.91). Catalysed by oxepin-CoA hydrolase / 3-oxo-5,6-dehydrosuberyl-CoA semialdehyde dehydrogenase: paaZ.
Step 6: 3-Oxo-5,6-dehydrosuberyl-CoA <=> 5-Carboxy-2-pentenoyl-CoA. 3-Oxo-5,6-dehydrosuberyl-CoA + CoA <=> 5-Carboxy-2-pentenoyl-CoA + Acetyl-CoA (R09839, EC 2.3.1.223). Catalysed by 2-(1,2-epoxy-1,2-dihydrophenyl)acetyl-CoA isomerase: FO059_15745.
Step 7: 5-Carboxy-2-pentenoyl-CoA <=> (3S)-3-Hydroxyadipyl-CoA. 5-Carboxy-2-pentenoyl-CoA + H2O <=> (3S)-3-Hydroxyadipyl-CoA (R06942, EC 4.2.1.17). Catalysed by enoyl-CoA hydratase: FO059_05635, FO059_10155, FO059_11090; 3-hydroxyacyl-CoA dehydrogenase / enoyl-CoA hydratase / 3-hydroxybutyryl-CoA epimerase: FO059_05905.
Step 8: (3S)-3-Hydroxyadipyl-CoA <=> 3-Oxoadipyl-CoA. (3S)-3-Hydroxyadipyl-CoA + NAD+ <=> 3-Oxoadipyl-CoA + NADH + H+ (R06941, EC 1.1.1.157, 1.1.1.35). Catalysed by 3-hydroxybutyryl-CoA dehydrogenase: FO059_04775, FO059_11990, FO059_14405; 3-hydroxyacyl-CoA dehydrogenase / enoyl-CoA hydratase / 3-hydroxybutyryl-CoA epimerase: FO059_05905.
Step 9: 3-Oxoadipyl-CoA <=> Succinyl-CoA. Succinyl-CoA + Acetyl-CoA <=> CoA + 3-Oxoadipyl-CoA (R00829, EC 2.3.1.16). Catalysed by acetyl-CoA acyltransferase: FO059_13840, FO059_13880, FO059_17485, FO059_02840, FO059_03460.

## Lysine degradation, bacteria, L-lysine => glutarate => succinate/acetyl-CoA (module M00957, partly present)
Step 1: L-Lysine <=> 5-Aminopentanamide. L-Lysine + Oxygen <=> 5-Aminopentanamide + CO2 + H2O (R00449, EC 1.13.12.2). Catalysed by lysine 2-monooxygenase: FO059_17000.
Step 2: 5-Aminopentanamide <=> 5-Aminopentanoate. Reaction R02273. No gene is listed for this step.
Step 3: 5-Aminopentanoate <=> 5-Oxopentanoate. 5-Aminopentanoate + 2-Oxoglutarate <=> 5-Oxopentanoate + L-Glutamate (R02274, EC 2.6.1.48). Catalysed by 4-aminobutyrate aminotransferase / (S)-3-amino-2-methylpropionate transaminase / 5-aminovalerate transaminase: gabT.
Step 4: 5-Oxopentanoate <=> Glutarate. 5-Oxopentanoate + NAD+ + H2O <=> Glutarate + NADH + H+ (R02401, EC 1.2.1.20). Catalysed by succinate-semialdehyde dehydrogenase / glutarate-semialdehyde dehydrogenase: FO059_01820, FO059_05370, FO059_08455.
Step 5: Glutarate + 2-Oxoglutarate <=> (S)-2-Hydroxyglutarate + Succinate. Reaction R12216. No gene is listed for this step.
Step 6: (S)-2-Hydroxyglutarate <=> 2-Oxoglutarate. Reaction R12217. No gene is listed for this step.
Step 7: From the product of step 4: Glutarate <=> Glutaryl-CoA. Reaction R13035. No gene is listed for this step.
Step 8: Glutaryl-CoA <=> Crotonoyl-CoA. Glutaryl-CoA + Electron-transferring flavoprotein <=> Crotonoyl-CoA + Reduced electron-transferring flavoprotein + CO2 (R02488, EC 1.3.8.6). Catalysed by glutaryl-CoA dehydrogenase: FO059_01160.
Step 9: Crotonoyl-CoA <=> (S)-3-Hydroxybutanoyl-CoA. Reaction R03026 (FO059_05635, FO059_10155, FO059_11090, FO059_00835, FO059_05905), as in step 26 of module M00087.
Step 10: (S)-3-Hydroxybutanoyl-CoA <=> Acetoacetyl-CoA. Reaction R01975 (FO059_05905, FO059_17090), as in step 27 of module M00087.
Step 11: Acetoacetyl-CoA <=> Acetyl-CoA. Reaction R00238 (FO059_00675, FO059_04955, FO059_05900, FO059_06835, FO059_09515, FO059_11125, FO059_13840, FO059_13880, FO059_15645, FO059_17485, FO059_02840, FO059_03460), as in step 28 of module M00087.

## Tryptophan biosynthesis, chorismate => tryptophan (module M00023, partly present)
Step 1: Chorismate <=> Anthranilate. Chorismate + Ammonia <=> Anthranilate + Pyruvate + H2O (R00985, EC 4.1.3.27). Catalysed by anthranilate synthase component I: FO059_11485. Alternatively: Chorismate + L-Glutamine <=> Anthranilate + Pyruvate + L-Glutamate (R00986, EC 4.1.3.27). Catalysed by anthranilate synthase component I: FO059_11485.
Step 2: Anthranilate <=> N-(5-Phospho-D-ribosyl)anthranilate. N-(5-Phospho-D-ribosyl)anthranilate + Diphosphate <=> Anthranilate + 5-Phospho-alpha-D-ribose 1-diphosphate (R01073, EC 2.4.2.18). Catalysed by anthranilate phosphoribosyltransferase: trpD (FO059_11960).
Step 3: N-(5-Phospho-D-ribosyl)anthranilate <=> 1-(2-Carboxyphenylamino)-1-deoxy-D-ribulose 5-phosphate (R03509, EC 5.3.1.24). Catalysed by phosphoribosyl isomerase A: priA.
Step 4: 1-(2-Carboxyphenylamino)-1-deoxy-D-ribulose 5-phosphate <=> Indoleglycerol phosphate. 1-(2-Carboxyphenylamino)-1-deoxy-D-ribulose 5-phosphate <=> Indoleglycerol phosphate + CO2 + H2O (R03508, EC 4.1.1.48). Catalysed by indole-3-glycerol phosphate synthase: trpC (FO059_11475).
Step 5: Indoleglycerol phosphate <=> L-Tryptophan. L-Serine + Indoleglycerol phosphate <=> L-Tryptophan + D-Glyceraldehyde 3-phosphate + H2O (R02722, EC 4.2.1.20). Catalysed by tryptophan synthase alpha chain: FO059_11465; tryptophan synthase beta chain: trpB (FO059_11470).

## De novo pyrimidine biosynthesis, glutamine (+ PRPP) => UMP (module M00051, partly present)
Step 1: L-Glutamine <=> Carbamoyl phosphate. 2 ATP + L-Glutamine + HCO3- + H2O <=> 2 ADP + Orthophosphate + L-Glutamate + Carbamoyl phosphate (R00575, EC 6.3.5.5). Catalysed by carbamoyl-phosphate synthase large subunit: carB (FO059_09150); carbamoyl-phosphate synthase small subunit: carA (FO059_09155).
Step 2: Carbamoyl phosphate <=> N-Carbamoyl-L-aspartate. Carbamoyl phosphate + L-Aspartate <=> Orthophosphate + N-Carbamoyl-L-aspartate (R01397, EC 2.1.3.2). Catalysed by aspartate carbamoyltransferase catalytic subunit: FO059_09170.
Step 3: N-Carbamoyl-L-aspartate <=> (S)-Dihydroorotate. (S)-Dihydroorotate + H2O <=> N-Carbamoyl-L-aspartate (R01993, EC 3.5.2.3). Catalysed by dihydroorotase: FO059_09165.
Step 4: (S)-Dihydroorotate <=> Orotate. (S)-Dihydroorotate + Quinone <=> Orotate + Hydroquinone (R01868, EC 1.3.5.2). Catalysed by dihydroorotate dehydrogenase: FO059_08765.
Step 5: Orotate + 5-Phospho-alpha-D-ribose 1-diphosphate <=> Orotidine 5'-phosphate. Orotidine 5'-phosphate + Diphosphate <=> Orotate + 5-Phospho-alpha-D-ribose 1-diphosphate (R01870, EC 2.4.2.10). Catalysed by orotate phosphoribosyltransferase: FO059_15380.
Step 6: Orotidine 5'-phosphate <=> UMP. Orotidine 5'-phosphate <=> UMP + CO2 (R00965, EC 4.1.1.23). Catalysed by orotidine-5'-phosphate decarboxylase: pyrF (FO059_09145).

## Thiamine biosynthesis, prokaryotes, AIR (+ DXP/glycine) => TMP/TPP (module M00895, partly present)
Step 1: Sulfur-carrier protein <=> Adenylyl-[sulfur-carrier protein]. Reaction R07459. No gene is listed for this step.
Step 2: Adenylyl-[sulfur-carrier protein] <=> Thiocarboxy-[sulfur-carrier protein]. Reaction R07461. No gene is listed for this step.
Step 3: New starting compound: Glycine <=> Iminoglycine. Glycine + Oxygen <=> Iminoglycine + Hydrogen peroxide (R07463, EC 1.4.3.19). Catalysed by glycine oxidase: thiO (FO059_14965).
